Citrate cycle (TCA cycle) in Mycoplasma gallisepticum NC95_13295-2-2P
Subsystem of Path2Models BMID000000142431, a genome-scale metabolic model of Mycoplasma gallisepticum NC95_13295-2-2P. It holds 9 reactions and 4 genes.
The model assigns no subsystems; reactions are grouped by the KEGG pathway of their KEGG reaction, so a group may be only a fragment of its pathway. Arrows are two-way because the pipeline did not curate directions.

1. pyruvate:thiamin diphosphate acetaldehydetransferase (decarboxylating) (MNXR59103_i), EC 1.2.4.1, 2.2.1.6, 4.1.1.1
   H(+) + H(+) + pyruvate + Thiamine diphosphate ⇌ CO(2) + 2-Hydroxyethyl-ThPP  (intracellular)
   Genes: HFMG95NCA_3615 or HFMG95NCA_3621 or HFMG95NCA_3605 or HFMG95NCA_3609
   KEGG R00014

2. R03270 (MNXR59470_i), EC 1.2.4.1
   H(+) + [Dihydrolipoyllysine-residue acetyltransferase] S-acetyldihydrolipoyllysine + Thiamine diphosphate ⇌ 2-Hydroxyethyl-ThPP + Enzyme N6-(lipoyl)lysine  (intracellular)
   Genes: HFMG95NCA_3615 or HFMG95NCA_3621 or HFMG95NCA_3605 or HFMG95NCA_3609
   KEGG R03270

3. enzyme N6-(dihydrolipoyl)lysine:NAD+ oxidoreductase (MNXR60456_i), EC 1.8.1.4
   H(+) + NADH(2-) + Enzyme N6-(lipoyl)lysine ⇌ dihydrolipoylprotein + NAD(+)  (intracellular)
   Genes: HFMG95NCA_3605 or HFMG95NCA_3609 or HFMG95NCA_3615 or HFMG95NCA_3621
   KEGG R07618

4. acetyl-CoA:enzyme N6-(dihydrolipoyl)lysine S-acetyltransferase (MNXR15075_i), EC 2.3.1.12
   dihydrolipoylprotein + acetyl-CoA(4-) ⇌ CoA + [Dihydrolipoyllysine-residue acetyltransferase] S-acetyldihydrolipoyllysine  (intracellular)
   Genes: HFMG95NCA_3609 or HFMG95NCA_3605 or HFMG95NCA_3615 or HFMG95NCA_3621
   KEGG R02569

5. succinyl-CoA:enzyme N6-(dihydrolipoyl)lysine S-succinyltransferase (MNXR15076_i), EC 2.3.1.61
   dihydrolipoylprotein + succinyl-CoA(5-) ⇌ CoA + [Dihydrolipoyllysine-residue succinyltransferase] S-succinyldihydrolipoyllysine  (intracellular)
   Genes: HFMG95NCA_3605
   KEGG R02570

6. R03316 (MNXR59473_i), EC 1.2.4.2
   [Dihydrolipoyllysine-residue succinyltransferase] S-succinyldihydrolipoyllysine + Thiamine diphosphate ⇌ 3-Carboxy-1-hydroxypropyl-ThPP + Enzyme N6-(lipoyl)lysine  (intracellular)
   Genes: HFMG95NCA_3605
   KEGG R03316

7. R00621 (MNXR59171_i), EC 1.2.4.2
   2 H(+) + 2-oxoglutarate + Thiamine diphosphate ⇌ CO(2) + 3-Carboxy-1-hydroxypropyl-ThPP  (intracellular)
   Genes: HFMG95NCA_3605
   KEGG R00621

8. pyruvate:ferredoxin 2-oxidoreductase (CoA-acetylating) (MNXR56605_i), EC 1.2.7.-, 1.2.7.1
   H(+) + CO(2) + reduced ferredoxin + acetyl-CoA(4-) ⇌ CoA + oxidized ferredoxin + pyruvate  (intracellular)
   Genes: HFMG95NCA_3605 or HFMG95NCA_3609 or HFMG95NCA_3615 or HFMG95NCA_3621
   KEGG R01196

9. 2-oxoglutarate:ferredoxin oxidoreductase (decarboxylating) (MNXR3972_i), EC 1.2.7.3
   2 H(+) + CO(2) + 2 reduced ferredoxin + succinyl-CoA(5-) ⇌ CoA + 2 oxidized ferredoxin + 2-oxoglutarate  (intracellular)
   Genes: HFMG95NCA_3605
   KEGG R01197

Genes: HFMG95NCA_3615, HFMG95NCA_3621, HFMG95NCA_3605, HFMG95NCA_3609